Pyruvate metabolism in Escherichia coli str. K-12 substr. MG1655
Subsystem of OGlcnModel (HelgeMonsson/MasterThesis), a genome-scale metabolic model of Escherichia coli str. K-12 substr. MG1655. It holds 10 reactions and 37 genes.
The model file names no subsystems; reactions are grouped by the subsystem or pathway that their identifiers have in BiGG, VMH, KEGG or MetaCyc, so a group may be only a fragment of its pathway.

- Acetate + ATP ⇌ Acetyl phosphate + ADP in the cytosol. Acetate kinase (EC 2.7.2.1, 2.7.2.15), encoded by ackA [b2296] or purT [b1849] or tdcD [b3115].
- Acetyl-CoA + Phosphate ⇌ Acetyl phosphate + CoA in the cytosol. Phosphotransacetylase (EC 2.3.1.8), encoded by pta [b2297] or eutD [b2458].
- Acetate + ATP + CoA → Acetyl-CoA + AMP + Diphosphate in the cytosol. Acetyl-CoA synthetase (EC 6.2.1.1), encoded by acs [b4069].
- Acetaldehyde + CoA + NAD+ ⇌ Acetyl-CoA + H+ + NADH in the cytosol. Acetaldehyde dehydrogenase (acetylating) (EC 1.2.1.10), encoded by mhpF [b0351] or adhE [b1241].
- CoA + 2 Flavodoxin semi oxidized + Pyruvate ⇌ Acetyl-CoA + CO2 + 2 Flavodoxin reduced + H+ in the cytosol. Pyruvate synthase, encoded by (ydbK [b1378] and fldA [b0684]) or (ydbK [b1378] and fldB [b2895]).
- Ethanol + NAD+ ⇌ Acetaldehyde + H+ + NADH in the cytosol. Alcohol dehydrogenase (ethanol) (EC 1.1.1.1, 1.1.1.71), encoded by adhE [b1241] or adhP [b1478].
- D-Lactate + NAD+ ⇌ H+ + NADH + Pyruvate in the cytosol. D-lactate dehydrogenase (EC 1.1.1.28), encoded by ldhA [b1380].
- CoA + Pyruvate → Acetyl-CoA + Formate in the cytosol. Pyruvate formate lyase (EC 2.3.1.54), encoded by (pflA [b0902] and pflB [b0903]) or (pflA [b0902] and tdcE [b3114]) or (pflD [b3951] and pflC [b3952]) or (pflA [b0902] and pflB [b0903] and grcA [b2579]).
- Formate + H+ → CO2 + Hydrogen in the cytosol. Formate-hydrogen lyase, encoded by (fdhF [b4079] and hyfI [b2489] and hyfG [b2487] and hyfE [b2485] and hyfB [b2482] and hyfC [b2483] and hyfF [b2486] and hyfJ [b2490] and hyfH [b2488] and hyfD [b2484] and hyfA [b2481]) or (fdhF [b4079] and hycD [b2722] and hycC [b2723] and hycB [b2724] and hycF [b2720] and hycE [b2721] and hycG [b2719]). Closed in the default model.
- H+ + Oxaloacetate → CO2 + Pyruvate in the cytosol. Oxaloacetate decarboxylase (EC 1.1.1.38, 1.1.1.40, 4.1.1.3), encoded by eda [b1850].

Genes: mhpF, adhE, ackA, purT, tdcD, acs, adhP, fdhF, hyfI, hyfG, hyfE, hyfB, hyfC, hyfF, hyfJ, hyfH, hyfD, hyfA, hycD, hycC, hycB, hycF, hycE, hycG, ldhA, eda, pflA, pflB, tdcE, pflD, pflC, grcA, ydbK, fldA, fldB, pta, eutD